iGC535_Phenol (abzuniga22/gem3): Murein Recycling
Organism: Nitrosomonas europaea
27 reactions and 14 genes.

1. Murein D,D-endopeptidase (murein3px4p) (periplasm) (MDDEP2pp)
   H2O + Two disacharide linked murein units, tripeptide crosslinked tetrapeptide (A2pm->D-ala) (middle of chain) → Two linked disacharide tetrapeptide and tripeptide murein units (uncrosslinked, middle of chain)  (periplasm)
   Genes: ALW85_RS07765 or ALW85_RS07485 or ALW85_RS12325
   Note: Reaction included by getModelFromHomology

2. Murein lytic transglycosylase (murein4p3p) (periplasm) (MLTGY2pp)
   Two linked disacharide tetrapeptide and tripeptide murein units (uncrosslinked, middle of chain) → N-Acetyl-D-glucosamine(anhydrous)N-Acetylmuramyl-tripeptide + N-Acetyl-D-glucosamine(anhydrous)N-Acetylmuramyl-tetrapeptide  (periplasm)
   Genes: ALW85_RS05385 or ALW85_RS07895 or ALW85_RS11630
   Note: Reaction included by getModelFromHomology

3. N-Acetyl-D-glucosamine(anhydrous)N-Acetylmuramyl-tripeptide amidase (periplasm) (AGM3PApp)
   H2O + N-Acetyl-D-glucosamine(anhydrous)N-Acetylmuramyl-tripeptide → L-alanine-D-glutamate-meso-2,6-diaminoheptanedioate + N-Acetyl-D-glucosamine(anhydrous)N-Acetylmuramic acid  (periplasm)
   Genes: ALW85_RS03435
   Note: Reaction included by getModelFromHomology

4. Tripeptide (LalaDgluMdap) transport via ABC system (periplasm) (3PEPTabcpp)
   ATP [cytosol] + H2O [cytosol] + L-alanine-D-glutamate-meso-2,6-diaminoheptanedioate [periplasm] → ADP [cytosol] + H+ [cytosol] + Phosphate [cytosol] + L-alanine-D-glutamate-meso-2,6-diaminoheptanedioate [cytosol]
   Genes: ALW85_RS12935
   Note: Reaction included by getModelFromHomology

5. UDP-N-acetylmuramate:L-alanyl-gamma-D-glutamyl-meso-diaminopimelate ligase (UM3PL)
   ATP + UDP-N-acetylmuramate + L-alanine-D-glutamate-meso-2,6-diaminoheptanedioate → ADP + H+ + Phosphate + UDP-N-acetylmuramoyl-L-alanyl-D-gamma-glutamyl-meso-2,6-diaminopimelate  (cytosol)
   Genes: ALW85_RS11585
   Note: Reaction included by getModelFromHomology

6. GlcNAc-anhMurNAc transport in via proton symport (periplasm) (AGMt2pp)
   N-Acetyl-D-glucosamine(anhydrous)N-Acetylmuramic acid [periplasm] + H+ [periplasm] → H+ [cytosol] + N-Acetyl-D-glucosamine(anhydrous)N-Acetylmuramic acid [cytosol]
   Genes: ALW85_RS11445

7. N-Acetyl-D-glucosamine(anhydrous)N-Acetylmuramyl beta -1,4-N-acetylglucosaminidase (AGMH)
   H2O + N-Acetyl-D-glucosamine(anhydrous)N-Acetylmuramic acid → N-Acetyl-D-glucosamine + 1,6-anhydrous-N-Acetylmuramate  (cytosol)
   Genes: ALW85_RS12100
   Note: Reaction included by getModelFromHomology

8. 1,6-anhydrous-N-Acetylmuramate kinase (ANHMK)
   ATP + H2O + 1,6-anhydrous-N-Acetylmuramate → ADP + H+ + N-acetylmuramate 6-phosphate  (cytosol)
   Genes: ALW85_RS07480
   Note: Reaction included by getModelFromHomology

9. GlcNAc-anhMurNAc tripeptide transport in via proton symport (periplasm) (AGM3Pt2pp)
   N-Acetyl-D-glucosamine(anhydrous)N-Acetylmuramyl-tripeptide [periplasm] + H+ [periplasm] → H+ [cytosol] + N-Acetyl-D-glucosamine(anhydrous)N-Acetylmuramyl-tripeptide [cytosol]
   Genes: ALW85_RS11445

10. N-Acetyl-D-glucosamine(anhydrous)N-Acetylmuramyl-tripeptide amidase (AGM3PA)
   H2O + N-Acetyl-D-glucosamine(anhydrous)N-Acetylmuramyl-tripeptide → L-alanine-D-glutamate-meso-2,6-diaminoheptanedioate + N-Acetyl-D-glucosamine(anhydrous)N-Acetylmuramic acid  (cytosol)
   Genes: ALW85_RS11390
   Note: Reaction included by getModelFromHomology

11. N-Acetyl-D-glucosamine(anhydrous)N-Acetylmuramyl-tripeptide beta -1,4-N-acetylglucosaminidase (AGM3PH)
   H2O + N-Acetyl-D-glucosamine(anhydrous)N-Acetylmuramyl-tripeptide → 1,6-anhydrous-N-Acetylmuramyl-tripeptide + N-Acetyl-D-glucosamine  (cytosol)
   Genes: ALW85_RS12100
   Note: Reaction included by getModelFromHomology

12. Anhydrous-N-Acetylmuramyl-tripeptide amidase (AM3PA)
   H2O + 1,6-anhydrous-N-Acetylmuramyl-tripeptide → L-alanine-D-glutamate-meso-2,6-diaminoheptanedioate + 1,6-anhydrous-N-Acetylmuramate  (cytosol)
   Genes: ALW85_RS11390
   Note: Reaction included by getModelFromHomology

13. N-Acetyl-D-glucosamine(anhydrous)N-Acetylmuramyl-tetrapeptide amidase (periplasm) (AGM4PApp)
   H2O + N-Acetyl-D-glucosamine(anhydrous)N-Acetylmuramyl-tetrapeptide → L-alanine-D-glutamate-meso-2,6-diaminoheptanedioate-D-alanine + N-Acetyl-D-glucosamine(anhydrous)N-Acetylmuramic acid  (periplasm)
   Genes: ALW85_RS03435
   Note: Reaction included by getModelFromHomology

14. Tetrapeptide L,D-carboxypeptidase (periplasm) (4PCPpp)
   H2O + L-alanine-D-glutamate-meso-2,6-diaminoheptanedioate-D-alanine → L-alanine-D-glutamate-meso-2,6-diaminoheptanedioate + D-Alanine  (periplasm)
   Genes: (ALW85_RS12290) or (ALW85_RS12325)
   Note: Reaction included by getModelFromHomology

15. Tetrapeptide (LalaDgluMdapDala) transport via ABC system (periplasm) (4PEPTabcpp)
   ATP [cytosol] + H2O [cytosol] + L-alanine-D-glutamate-meso-2,6-diaminoheptanedioate-D-alanine [periplasm] → ADP [cytosol] + H+ [cytosol] + Phosphate [cytosol] + L-alanine-D-glutamate-meso-2,6-diaminoheptanedioate-D-alanine [cytosol]
   Genes: ALW85_RS12935
   Note: Reaction included by getModelFromHomology

16. UDP-N-acetylmuramate:L-alanyl-gamma-D-glutamyl-meso-diaminopimelate-D-alanine ligase (UM4PL)
   ATP + UDP-N-acetylmuramate + L-alanine-D-glutamate-meso-2,6-diaminoheptanedioate-D-alanine → ADP + H+ + Phosphate + UDP-N-acetylmuramoyl-L-alanyl-D-gamma-glutamyl-meso-2,6-diaminopimelate-D-alanine  (cytosol)
   Genes: ALW85_RS11585
   Note: Reaction included by getModelFromHomology

17. N-Acetyl-D-glucosamine(anhydrous)N-Acetylmuramyl-tetrapeptide L,D-carboxypeptidase (periplasmic) (AGM4PCPpp)
   H2O + N-Acetyl-D-glucosamine(anhydrous)N-Acetylmuramyl-tetrapeptide → D-Alanine + N-Acetyl-D-glucosamine(anhydrous)N-Acetylmuramyl-tripeptide  (periplasm)
   Genes: (ALW85_RS12290) or (ALW85_RS12325)
   Note: Reaction included by getModelFromHomology

18. GlcNAc-anhMurNAc tetrapeptide transport in via proton symport (periplasm) (AGM4Pt2pp)
   N-Acetyl-D-glucosamine(anhydrous)N-Acetylmuramyl-tetrapeptide [periplasm] + H+ [periplasm] → H+ [cytosol] + N-Acetyl-D-glucosamine(anhydrous)N-Acetylmuramyl-tetrapeptide [cytosol]
   Genes: ALW85_RS11445

19. N-Acetyl-D-glucosamine(anhydrous)N-Acetylmuramyl-tetrapeptide amidase (AGM4PA)
   H2O + N-Acetyl-D-glucosamine(anhydrous)N-Acetylmuramyl-tetrapeptide → L-alanine-D-glutamate-meso-2,6-diaminoheptanedioate-D-alanine + N-Acetyl-D-glucosamine(anhydrous)N-Acetylmuramic acid  (cytosol)
   Genes: ALW85_RS11390
   Note: Reaction included by getModelFromHomology

20. N-Acetyl-D-glucosamine(anhydrous)N-Acetylmuramyl-tetrapeptide beta -1,4-N-acetylglucosaminidase (AGM4PH)
   H2O + N-Acetyl-D-glucosamine(anhydrous)N-Acetylmuramyl-tetrapeptide → N-Acetyl-D-glucosamine + 1,6-anhydrous-N-Acetylmuramyl-tetrapeptide  (cytosol)
   Genes: ALW85_RS12100
   Note: Reaction included by getModelFromHomology

21. Anhydrous-N-Acetylmuramyl-tetrapeptide amidase (AM4PA)
   H2O + 1,6-anhydrous-N-Acetylmuramyl-tetrapeptide → L-alanine-D-glutamate-meso-2,6-diaminoheptanedioate-D-alanine + 1,6-anhydrous-N-Acetylmuramate  (cytosol)
   Genes: ALW85_RS11390
   Note: Reaction included by getModelFromHomology

22. Murein D,D-endopeptidase (murein5px4p) (periplasm) (MDDEP3pp)
   H2O + Two disacharide linked murein units, pentapeptide crosslinked tetrapeptide (A2pm->D-ala) (middle of chain) → Two linked disacharide pentapeptide and tetrapeptide murein units (uncrosslinked, middle of chain)  (periplasm)
   Genes: ALW85_RS07765 or ALW85_RS12325 or ALW85_RS07485
   Note: Reaction included by getModelFromHomology

23. Murein D,D-endopeptidase (murein4px4px4p) (periplasm) (MDDEP4pp)
   H2O + Three disacharide linked murein units (tetrapeptide crosslinked tetrapeptide (A2pm->D-ala) & tetrapeptide corsslinked tetrapeptide (A2pm->D-ala)) (middle of chain) → Three disacharide linked murein units (tetrapeptide crosslinked tetrapeptide (A2pm->D-ala), one uncrosslinked tetrapaptide) (middle of chain)  (periplasm)
   Genes: ALW85_RS07765 or ALW85_RS12325 or ALW85_RS07485
   Note: Reaction included by getModelFromHomology

24. Murein lytic transglycosylase (murein4px4p4p) (periplasm) (MLTGY4pp)
   Three disacharide linked murein units (tetrapeptide crosslinked tetrapeptide (A2pm->D-ala), one uncrosslinked tetrapaptide) (middle of chain) → N-Acetyl-D-glucosamine(anhydrous)N-Acetylmuramyl-tetrapeptide + Two disacharide linked murein units, tetrapeptide corsslinked tetrapeptide (A2pm->D-ala) (middle of chain)  (periplasm)
   Genes: ALW85_RS05385 or ALW85_RS07895 or ALW85_RS11630
   Note: Reaction included by getModelFromHomology

25. Murein D,D-endopeptidase (murein4px4p) (periplasm) (MDDEP1pp)
   H2O + Two disacharide linked murein units, tetrapeptide corsslinked tetrapeptide (A2pm->D-ala) (middle of chain) → Two linked disacharide tetrapeptide murein units (uncrosslinked, middle of chain)  (periplasm)
   Genes: ALW85_RS07765 or ALW85_RS07485 or ALW85_RS12325
   Note: Reaction included by getModelFromHomology

26. Murein lytic transglycosylase (murein4p4p) (periplasm) (MLTGY1pp)
   Two linked disacharide tetrapeptide murein units (uncrosslinked, middle of chain) → 2 N-Acetyl-D-glucosamine(anhydrous)N-Acetylmuramyl-tetrapeptide  (periplasm)
   Genes: ALW85_RS05385 or ALW85_RS11630 or ALW85_RS07895
   Note: Reaction included by getModelFromHomology

27. Murein lytic transglycosylase (murein3p3p) (periplasm) (MLTGY3pp)
   Two linked disacharide tripeptide murein units (uncrosslinked, middle of chain) → 2 N-Acetyl-D-glucosamine(anhydrous)N-Acetylmuramyl-tripeptide  (periplasm)
   Genes: ALW85_RS05385 or ALW85_RS07895 or ALW85_RS11630
   Note: Reaction included by getModelFromHomology